A KEGG organism pathway
Organism: Campylobacter jejuni RM1221 (Prokaryotes > Bacteria > Campylobacterota > Campylobacter)
Derived from the reference map by orthology, which does not show that the pathway is active here.

Reactions:
Hydrogen selenide => Selenophosphoric acid. ATP + Hydrogen selenide + H2O <=> AMP + Selenophosphoric acid + Orthophosphate (R03595, EC 2.7.9.3). Catalysed by selenide, water dikinase: selD (CJE1677).
L-Seryl-tRNA(Sec) + Selenophosphoric acid => L-Selenocysteinyl-tRNA(Sec). L-Seryl-tRNA(Sec) + Selenophosphoric acid <=> L-Selenocysteinyl-tRNA(Sec) + Orthophosphate (R08219, EC 2.9.1.1). Catalysed by L-seryl-tRNA(Ser) seleniumtransferase: selA (CJE1569).
Selenate => Adenylyl selenate. ATP + Selenate <=> Diphosphate + Adenylyl selenate (R04929, EC 2.7.7.4). Catalysed by sulfate adenylyltransferase: CJE1781.
L-Selenocystathionine => Selenohomocysteine. L-Selenocystathionine + H2O <=> Selenohomocysteine + Ammonia + Pyruvate (R04941, EC 4.4.1.13). Catalysed by cysteine-S-conjugate beta-lyase: metC (CJE1581).
Selenohomocysteine => L-Selenomethionine. Selenohomocysteine + 5-Methyltetrahydropteroyltri-L-glutamate <=> L-Selenomethionine + Tetrahydropteroyltri-L-glutamate (R09365, EC 2.1.1.14). Catalysed by 5-methyltetrahydropteroyltriglutamate--homocysteine methyltransferase: metE (CJE1335).
L-Selenomethionine => Selenomethionyl-tRNA(Met). ATP + L-Selenomethionine + tRNA(Met) <=> AMP + Diphosphate + Selenomethionyl-tRNA(Met) (R04773, EC 6.1.1.10). Catalysed by methionyl-tRNA synthetase: metS (CJE0925).
Selenite => Hydrogen selenide. Hydrogen selenide + 3 NADP+ + 3 H2O <=> Selenite + 3 NADPH + 5 H+ (R03596, EC 1.8.1.9). Catalysed by thioredoxin reductase (NADPH): trxB (CJE0142), CJE0663.
Methylselenic acid => Methaneselenol. 2 NADPH + 2 H+ + Methylselenic acid <=> 2 NADP+ + 2 H2O + Methaneselenol (R09372, EC 1.8.1.9). Catalysed by thioredoxin reductase (NADPH): trxB, CJE0663.

Name of this pathway: Selenocompound metabolism - Campylobacter jejuni RM1221
KEGG pathway cjr00450
Class: Metabolism > Metabolism of other amino acids
